A KEGG organism pathway
Organism: Thalassospira sp. B30-1 (Prokaryotes > Bacteria > Alphaproteobacteria > Thalassospira)
The steps and any description are KEGG's general ones. This genome's genes are matched to them by orthology.
Only part of this genome's gene assignments is listed here.

Reaction sequence 1 (genes listed for only part of it)
1. D-Glyceraldehyde 3-phosphate + Pyruvate <=> 1-Deoxy-D-xylulose 5-phosphate. Reaction R05636.
2. 1-Deoxy-D-xylulose 5-phosphate => 2-C-Methyl-D-erythritol 4-phosphate. Reaction R05688.
3. 2-C-Methyl-D-erythritol 4-phosphate => 4-(Cytidine 5'-diphospho)-2-C-methyl-D-erythritol. 2-C-Methyl-D-erythritol 4-phosphate + CTP <=> 4-(Cytidine 5'-diphospho)-2-C-methyl-D-erythritol + Diphosphate (R05633, EC 2.7.7.60). Catalysed by 2-C-methyl-D-erythritol 4-phosphate cytidylyltransferase / 2-C-methyl-D-erythritol 2,4-cyclodiphosphate synthase: IT971_10545.
4. 4-(Cytidine 5'-diphospho)-2-C-methyl-D-erythritol => 2-Phospho-4-(cytidine 5'-diphospho)-2-C-methyl-D-erythritol. Reaction R05634.
5. 2-Phospho-4-(cytidine 5'-diphospho)-2-C-methyl-D-erythritol => 2-C-Methyl-D-erythritol 2,4-cyclodiphosphate. 2-Phospho-4-(cytidine 5'-diphospho)-2-C-methyl-D-erythritol <=> 2-C-Methyl-D-erythritol 2,4-cyclodiphosphate + CMP (R05637, EC 4.6.1.12). Catalysed by 2-C-methyl-D-erythritol 4-phosphate cytidylyltransferase / 2-C-methyl-D-erythritol 2,4-cyclodiphosphate synthase: IT971_10545.
6. 2-C-Methyl-D-erythritol 2,4-cyclodiphosphate => 1-Hydroxy-2-methyl-2-butenyl 4-diphosphate. 2-C-Methyl-D-erythritol 2,4-cyclodiphosphate + 2 Reduced ferredoxin <=> 1-Hydroxy-2-methyl-2-butenyl 4-diphosphate + H2O + 2 Oxidized ferredoxin (R08689, EC 1.17.7.1). Catalysed by (E)-4-hydroxy-3-methylbut-2-enyl-diphosphate synthase: ispG (IT971_15715). Alternatively: 1-Hydroxy-2-methyl-2-butenyl 4-diphosphate + H2O + Oxidized flavodoxin <=> 2-C-Methyl-D-erythritol 2,4-cyclodiphosphate + Reduced flavodoxin (R10859, EC 1.17.7.3). Catalysed by (E)-4-hydroxy-3-methylbut-2-enyl-diphosphate synthase: ispG.
7. 1-Hydroxy-2-methyl-2-butenyl 4-diphosphate => Isopentenyl diphosphate. 1-Hydroxy-2-methyl-2-butenyl 4-diphosphate + 2 Reduced ferredoxin + 2 H+ <=> Isopentenyl diphosphate + 2 Oxidized ferredoxin + H2O (R05884, EC 1.17.7.4). Catalysed by 4-hydroxy-3-methylbut-2-en-1-yl diphosphate reductase: ispH (IT971_18690).
8. Isopentenyl diphosphate <=> Dimethylallyl diphosphate. Reaction R01123.

Further reactions
  Acetyl-CoA <=> Acetoacetyl-CoA. 2 Acetyl-CoA <=> CoA + Acetoacetyl-CoA (R00238, EC 2.3.1.9). Catalysed by acetyl-CoA C-acetyltransferase: IT971_17770.
  1-Hydroxy-2-methyl-2-butenyl 4-diphosphate => Dimethylallyl diphosphate. Dimethylallyl diphosphate + 2 Oxidized ferredoxin + H2O <=> 1-Hydroxy-2-methyl-2-butenyl 4-diphosphate + 2 Reduced ferredoxin + 2 H+ (R08210, EC 1.17.7.4). Catalysed by 4-hydroxy-3-methylbut-2-en-1-yl diphosphate reductase: ispH.

Name of this pathway: Terpenoid backbone biosynthesis - Thalassospira sp. B30-1
KEGG pathway thad00900
Class: Metabolism > Metabolism of terpenoids and polyketides
